One subsystem of AGORA2 Staphylococcus aureus M0822, a genome-scale metabolic model of Staphylococcus aureus M0822, version 2.01: 10 reactions and 8 genes.

reaction | equation | compartment | EC | gene rule | PMID
NAD Kinase | ATP + NAD+ -> ADP + H+ + NADP+ | cytosol | 2.7.1.23 | B463_RS08490 | -
NAD kinase (dTTP) | dTTP + NAD+ -> dTDP + H+ + NADP+ | cytosol | 2.7.1.23 | B463_RS08490 | -
Purine-Nucleoside Phosphorylase | phosphate + N-Ribosylnicotinamide <-> H+ + Nicotinamide + alpha-D-Ribose 1-phosphate | cytosol | 2.4.2.-, 2.4.2.1 | B463_RS04465 or B463_RS14450 | -
nicotinamidase | H2O + Nicotinamide -> Nicotinate + Ammonium | cytosol | 3.5.1.19 | B463_RS13460 | -
NAPRTase | H+ + Nicotinate + 5-Phospho-alpha-D-ribose 1-diphosphate -> Nicotinate D-ribonucleotide + Diphosphate | cytosol | 2.4.2.11 | B463_RS13435 | -
Nicotinate-Nucleotide Adenylyltransferase | ATP + H+ + Nicotinate D-ribonucleotide -> Deamino-NAD+ + Diphosphate | cytosol | 2.7.7.1, 2.7.7.18 | 1213727.3.1464_4.peg | -
NAD synthase (nh3) | ATP + Deamino-NAD+ + Ammonium -> AMP + H+ + NAD+ + Diphosphate | cytosol | 6.3.1.5, 6.3.5.1 | 1213727.3.1844.peg | -
Nicotinate-nucleotide dimethylbenzimidazole phosphoribosyltransferase | 5,6-Dimethylbenzimidazole + Nicotinate D-ribonucleotide -> N1-(5-Phospho-alpha-D-ribosyl)-5,6-dimethylbenzimidazole + H+ + Nicotinate | cytosol | 2.4.2.21 | - | -
nucleotide phosphatase | H+ + Nicotinate + alpha-D-Ribose 1-phosphate <-> Nicotinate D-ribonucleoside + phosphate | cytosol | 2.4.2.1 | B463_RS14450 or B463_RS04465 | -
Nicotinate D-Ribonucleotide Phosphohydrolase | H2O + Nicotinate D-ribonucleotide -> Nicotinate D-ribonucleoside + phosphate | cytosol | 3.1.3.-, 3.1.3.5 | B463_RS17475 | -

Subsystem: NAD metabolism